Path2Models BMID000000140984: D-Glutamine and D-glutamate metabolism
Organism: Staphylococcus aureus (strain MW2)
6 reactions and 7 genes.
The model assigns no subsystems; reactions are grouped by the KEGG pathway of their KEGG reaction, so a group may be only a fragment of its pathway. Arrows are two-way because the pipeline did not curate directions.

reaction | equation | compartment | EC | gene rule | PMID
MNXR5205_i: UDP-N-acetylmuramoyl-L-alanine:D-glutamate ligase(ADP-forming) | H(+) + ADP + phosphate + UDP-N-acetylmuramoyl-L-alanyl-D-glutamate(4-) <-> UDP-N-acetylmuramoyl-L-alaninate(3-) + ATP + D-glutamate | intracellular | 6.3.2.9 | MW1066 | -
MNXR31606_i: glutamate racemase | L-glutamate <-> D-glutamate | intracellular | 5.1.1.3 | MW1033 | -
MNXR55986_i: UDP-N-acetylmuramate:L-alanine ligase (ADP-forming) | H(+) + UDP-N-acetylmuramoyl-L-alaninate(3-) + ADP + phosphate <-> ATP + L-alanine zwitterion + UDP-N-acetyl-alpha-D-muramate | intracellular | 6.3.2.8 | MW1683 | -
MNXR32746_i: L-Glutamine amidohydrolase | H2O + L-glutamine zwitterion <-> NH4(+) + L-glutamate | intracellular | 1.4.1.13, 1.4.7.1, 3.5.1.2, 3.5.1.38, 4.3.3.6, 6.3.5.4, 6.3.5.5 | MW1192 | -
MNXR32818_i: L-glutamate:NAD+ oxidoreductase (deaminating) | H2O + NAD(+) + L-glutamate <-> H(+) + NADH(2-) + NH4(+) + 2-oxoglutarate | intracellular | 1.4.1.2, 1.4.1.3, 1.4.1.4 | MW0840 or MW0426 or MW0427 | -
MNXR33333_i: L-Glutamate:NADP+ oxidoreductase (deaminating) | H2O + NADP(+) + L-glutamate <-> H(+) + NH4(+) + 2-oxoglutarate + NADPH | intracellular | 1.4.1.13, 1.4.1.2, 1.4.1.3, 1.4.1.4 | MW0426 or MW0427 or MW0840 | -

Genes: MW0840, MW0426, MW0427, MW1683, MW1066, MW1033, MW1192